AGORA2 Escherichia coli MP020980 1: Pentose phosphate pathway
Organism: Escherichia coli MP020980 1
30 reactions and 41 genes.

1. 5-dehydro-D-gluconate reductase (5DGLCNR), EC 1.1.1.69
   5-Dehydro-D-gluconate + proton + Nicotinamide adenine dinucleotide phosphate - reduced <-> D-gluconate + Nicotinamide adenine dinucleotide phosphate  (cytosol)

2. Gluconate dehydratase (GLCND), EC 4.2.1.39
   D-gluconate -> 2-Dehydro-3-deoxy-D-gluconate + Water  (cytosol)
   Genes: WP_001273741.1

3. gluconokinase (GNK), EC 2.7.1.12
   ATP + D-gluconate -> 6-Phospho-D-gluconate + ADP + proton  (cytosol)
   Genes: (ECMP0209801_RS21720 or WP_000108330.1) or (ECMP0209801_RS21720 or WP_000108330.1)

4. 6-phosphogluconate dehydratase (EDD), EC 4.2.1.12
   6-Phospho-D-gluconate -> 2-Dehydro-3-deoxy-D-gluconate 6-phosphate + Water  (cytosol)
   Genes: 1125638.3.2484_2.peg

5. 2-dehydro-3-deoxy-phosphogluconate aldolase (EDA), EC 4.1.2.14
   2-Dehydro-3-deoxy-D-gluconate 6-phosphate -> Glyceraldehyde 3-phosphate + Pyruvate  (cytosol)

6. 2-Deoxy-D-ribose-5-phosphate acetaldehyde-lyase (DRPAr), EC 4.1.2.4
   2-deoxy-D-ribose 5-phosphate(2-) <-> Acetaldehyde + Glyceraldehyde 3-phosphate  (cytosol)
   Genes: ECMP0209801_RS02510

7. Transaldolase (TALA), EC 2.2.1.2
   Glyceraldehyde 3-phosphate + Sedoheptulose 7-phosphate <-> D-Erythrose 4-phosphate + D-Fructose 6-phosphate  (cytosol)
   Genes: 1125638.3.3169_41.peg or 1125638.3.493_41.peg

8. Sedoheptulose 1,7-bisphosphate D-glyceraldehyde-3-phosphate-lyase (FBA3), EC 4.1.2.13
   Sedoheptulose 1,7-bisphosphate <-> Dihydroxyacetone phosphate + D-Erythrose 4-phosphate  (cytosol)
   Genes: ECMP0209801_RS18665 or ECMP0209801_RS14080 or WP_000440775.1

9. Transketolase (TKT2), EC 2.2.1.1
   D-Erythrose 4-phosphate + D-xylulose 5-phosphate(2-) <-> D-Fructose 6-phosphate + Glyceraldehyde 3-phosphate  (cytosol)
   Genes: 1125638.3.3170_42.peg or 1125638.3.3680_42.peg

10. D-xylulose-5-phosphate:thiamin diphosphate glycolaldehydetransferase (TDPGAT)
   proton + Thiamine diphosphate + D-xylulose 5-phosphate(2-) <-> alpha,beta-Dihydroxyethyl-ThDP + Glyceraldehyde 3-phosphate  (cytosol)
   Genes: WP_000006806.1

11. Transketolase (TKT1), EC 2.2.1.1
   alpha-D-Ribose 5-phosphate + D-xylulose 5-phosphate(2-) <-> Glyceraldehyde 3-phosphate + Sedoheptulose 7-phosphate  (cytosol)
   Genes: 1125638.3.3170_42.peg or 1125638.3.3680_42.peg

12. ATPSedoheptulose 7-phosphate 1-phosphotransferase (PFK_3), EC 2.7.1.11
   ATP + Sedoheptulose 7-phosphate -> ADP + proton + Sedoheptulose 1,7-bisphosphate  (cytosol)
   Genes: ECMP0209801_RS25245

13. Phosphogluconate Dehydrogenase (GND), EC 1.1.1.351, 1.1.1.44
   6-Phospho-D-gluconate + Nicotinamide adenine dinucleotide phosphate -> Carbon dioxide + Nicotinamide adenine dinucleotide phosphate - reduced + D-ribulose 5-phosphate(2-)  (cytosol)
   Genes: 1125638.3.2689_18.peg

14. Ribulose 5-Phosphate 3-Epimerase (RPE), EC 5.1.3.1
   D-ribulose 5-phosphate(2-) <-> D-xylulose 5-phosphate(2-)  (cytosol)
   Genes: (WP_000816280.1 or ECMP0209801_RS21445) or (WP_001567695.1 or ECMP0209801_RS13765)

15. Ribose-5-Phosphate Isomerase (RPI), EC 5.3.1.6
   alpha-D-Ribose 5-phosphate <-> D-ribulose 5-phosphate(2-)  (cytosol)
   Genes: 1125638.3.3653_39.peg or 1125638.3.5170_40.peg

16. Deoxyribokinase (DRBK), EC 2.7.1.15
   ATP + 2-deoxy-D-ribose -> 2-deoxy-D-ribose 5-phosphate(2-) + ADP + proton  (cytosol)
   Genes: WP_003581306.1 or WP_000621656.1 or ECMP0209801_RS24375

17. 2-Deoxy-D-Ribose 1-Phosphate 1, 5-Phosphomutase Ec:5.4.2.7 (r0570)
   2-Deoxy-D-ribose 1-phosphate <-> 2-deoxy-D-ribose 5-phosphate(2-)  (cytosol)
   Genes: (WP_000816471.1 or WP_000090596.1 or ECMP0209801_RS02520) or ECMP0209801_RS26670

18. glucose 6-phosphate dehydrogenase (G6PDH2)
   D-Glucose 6-phosphate + Nicotinamide adenine dinucleotide phosphate -> 6-phospho-D-glucono-1,5-lactone + proton + Nicotinamide adenine dinucleotide phosphate - reduced  (cytosol)
   Genes: ECMP0209801_RS12730 or WP_000301727.1

19. 6-Phosphogluconolactonase (PGL), EC 3.1.1.31
   6-phospho-D-glucono-1,5-lactone + Water -> 6-Phospho-D-gluconate + proton  (cytosol)
   Genes: 1125638.3.1222_32.peg

20. Glucose dehydrogenase (ubiquinone-8 as acceptor), periplasmatic (GLCDepp)
   D-glucose [periplasm] + Water [periplasm] + Ubiquinone-8 [cytosol] -> D-gluconate [periplasm] + proton [periplasm] + Ubiquinol-8 [cytosol]

21. beta-D-Glucose:quinone 1-oxoreductase (menaquinone) (GNOXmq)
   beta D-glucose + Menaquinone 8 <-> Gluconolactone + Menaquinol 8  (cytosol)
   Genes: 1125638.3.610_17.peg

22. beta-D-Glucose:quinone 1-oxoreductase (ubiquinone), irreversible (GNOXuqi)
   beta D-glucose + Ubiquinone-8 -> Gluconolactone + Ubiquinol-8  (cytosol)
   Genes: 1125638.3.610_17.peg

23. ATP:Sedoheptulose 1-Phosphotransferase (HMR_9800), EC 2.7.1.3
   Sedoheptulose + ATP <-> Sedoheptulose 1-phosphate + ADP + proton  (cytosol)
   Genes: ECMP0209801_RS25700

24. L-idonate 5-dehydrogenase (IDOND), EC 1.1.1.264
   5-Dehydro-D-gluconate + proton + Nicotinamide adenine dinucleotide - reduced <-> L-Idonate + Nicotinamide adenine dinucleotide  (cytosol)

25. Phosphopentomutase (PPM), EC 5.4.2.-, 5.4.2.2, 5.4.2.7
   alpha-D-Ribose 1-phosphate <-> alpha-D-Ribose 5-phosphate  (cytosol)
   Genes: (ECMP0209801_RS02520 or WP_000090596.1 or WP_000816471.1) or (WP_000775800.1 or ECMP0209801_RS10245) or ECMP0209801_RS26670

26. Phosphoribosylpyrophosphate Synthetase (PRPPS), EC 2.7.6.1
   ATP + alpha-D-Ribose 5-phosphate <-> AMP + proton + 5-Phospho-alpha-D-ribose 1-diphosphate  (cytosol)
   Genes: WP_001298109.1 or ECMP0209801_RS09350

27. Ribokinase (RBK), EC 2.7.1.15
   ATP + D-ribose -> ADP + proton + alpha-D-Ribose 5-phosphate  (cytosol)
   Genes: ECMP0209801_RS24375 or WP_003581306.1 or WP_000621656.1

28. D-Ribulokinase (RBK_D), EC 2.7.1.47
   ATP + D-ribulose -> ADP + proton + D-ribulose 5-phosphate(2-)  (cytosol)
   Genes: (ECMP0209801_RS02940 or WP_000951778.1) or (WP_001195590.1 or ECMP0209801_RS14115)

29. L-ribulokinase (L-ribulose) (RBK_L1), EC 2.7.1.16
   ATP + L-Ribulose -> ADP + proton + L-Ribulose 5-phosphate  (cytosol)
   Genes: WP_000951778.1 or ECMP0209801_RS02940

30. Xylulokinase (XYLK), EC 2.7.1.17
   ATP + D-xylulose -> ADP + proton + D-xylulose 5-phosphate(2-)  (cytosol)

Genes: WP_003581306.1, WP_000621656.1, ECMP0209801_RS24375, ECMP0209801_RS02510, 1125638.3.2484_2.peg, ECMP0209801_RS18665, ECMP0209801_RS14080, WP_000440775.1, ECMP0209801_RS12730, WP_000301727.1, WP_001273741.1, 1125638.3.2689_18.peg, ECMP0209801_RS21720, WP_000108330.1, 1125638.3.610_17.peg, ECMP0209801_RS25700, ECMP0209801_RS25245, 1125638.3.1222_32.peg, ECMP0209801_RS02520, WP_000090596.1, WP_000816471.1, WP_000775800.1, ECMP0209801_RS10245, ECMP0209801_RS26670, WP_001298109.1, ECMP0209801_RS09350, ECMP0209801_RS02940, WP_000951778.1, WP_001195590.1, ECMP0209801_RS14115, WP_000816280.1, ECMP0209801_RS21445, WP_001567695.1, ECMP0209801_RS13765, 1125638.3.3653_39.peg, 1125638.3.5170_40.peg, 1125638.3.3169_41.peg, 1125638.3.493_41.peg, WP_000006806.1, 1125638.3.3170_42.peg, 1125638.3.3680_42.peg